One subsystem of AGORA2 Salmonella enterica subsp enterica serovar Hadar str 2012K 0272, a genome-scale metabolic model of Salmonella enterica subsp enterica serovar Hadar str 2012K 0272, version 2.01: 4 reactions and 2 genes.

reaction | equation | compartment | EC | gene rule | PMID
Coniferyl aldehyde:NADP oxidoreductase | Coniferaldehyde + H2O + NADP+ <-> Ferulate + 2 H+ + NADPH | cytosol | - | L092_RS0114280 or WP_000173208.1 | -
Coniferyl aldehyde:NAD oxidoreductase | Coniferaldehyde + H2O + NAD+ <-> Ferulate + 2 H+ + NADH | cytosol | - | L092_RS0114280 or WP_000173208.1 | -
sinapoyl aldehyde:NADP oxidoreductase | H2O + NADP+ + Sinapaldehyde <-> 2 H+ + NADPH + Sinapate | cytosol | - | L092_RS0114280 or WP_000173208.1 | -
sinapoyl aldehyde:NAD oxidoreductase | H2O + NAD+ + Sinapaldehyde <-> 2 H+ + NADH + Sinapate | cytosol | - | WP_000173208.1 or L092_RS0114280 | -

Genes: L092_RS0114280, WP_000173208.1

Subsystem: Phenylpropanoid biosynthesis